Organism: Bos taurus
Category: Metabolite Pathway / Metabolic

## Summary
A triglyceride (TG, triacylglycerol, TAG, or triacylglyceride) is an ester derived from glycerol and three fatty acids. Triglycerides are the main constituents of body fat in humans and other animals, as well as vegetable fat. They are also present in the blood to enable the bidirectional transference of adipose fat and blood glucose from the liver, and are a major component of human skin oils (Wikipedia). De novo biosynthesis of triglycerides is also known as the phosphatidic acid pathway, and it is mainly associated with the liver and adipose tissue. All membrane-localized enzymes are coloured dark green in the image. First, dihydroxyacetone phosphate (or glycerone phosphate) from glycolysis is used by the cytosolic enzyme glycerol-3-phosphate dehydrogenase [NAD(+)] to synthesize sn-glycerol 3-phosphate. Second, the mitochondrial outer membrane enzyme glycerol-3-phosphate acyltransferase esterifies an acyl-group to the sn-1 position of sn-glycerol 3-phosphate to form 1-acyl-sn-glycerol 3-phosphate (lysophosphatidic acid or LPA). The next three steps are localized to the endoplasmic reticulum membrane. The enzyme 1-acyl-sn-glycerol-3-phosphate acyltransferase converts LPA into phosphatidic acid (1,2-diacyl-sn-glycerol 3-phosphate) by esterifying an acyl-group to the sn-2 position of the glycerol backbone. Next, magnesium-dependent phosphatidate phosphatase catalyzes the conversion of phosphatidic acid into diacylglycerol. Last, the enzyme diacylglycerol O-acyltransferase synthesizes triacylglycerol from diacylglycerol and a fatty acyl-CoA.

## Steps
1. NADH + Dihydroxyacetone phosphate + Hydrogen Ion => NAD + Glycerol 3-phosphate; catalysed by Glycerol-3-phosphate dehydrogenase [NAD(+)], cytoplasmic (GPD1)
2. Myristoleoyl-CoA + Glycerol 3-phosphate => Coenzyme A + LPA(14:1(9Z)/0:0); catalysed by Dihydroxyacetone phosphate acyltransferase (GNPAT)
3. Transport: LPA(14:1(9Z)/0:0) [Mitochondrial Outer Membrane] => LPA(14:1(9Z)/0:0) [Endoplasmic Reticulum Membrane]
4. Pentadecanoyl-CoA + LPA(14:1(9Z)/0:0) => Coenzyme A + PA(14:1(9Z)/15:0); catalysed by 1-acyl-sn-glycerol-3-phosphate acyltransferase alpha (AGPAT1)
5. Water + PA(14:1(9Z)/15:0) => DG(14:1(9Z)/15:0/0:0) + Phosphate; catalysed by Lipin 1 (LPIN1)
6. Pentadecanoyl-CoA + DG(14:1(9Z)/15:0/0:0) => Coenzyme A + TG(14:1(9Z)/15:0/15:0); catalysed by Diacylglycerol O-acyltransferase 1 (DGAT1)

## Linked pathways
Glycolysis via Dihydroxyacetone phosphate

## Proteins
Glycerol-3-phosphate dehydrogenase [NAD(+)], cytoplasmic (GPD1, Q5EA88); Dihydroxyacetone phosphate acyltransferase (GNPAT, A4IF87); Lipin 1 (LPIN1, E1BPE8); Diacylglycerol O-acyltransferase 1 (DGAT1, Q8MK44); 1-acyl-sn-glycerol-3-phosphate acyltransferase alpha (AGPAT1, Q95JH2)

## Metabolites
Coenzyme A; DG(14:1(9Z)/15:0/0:0); Dihydroxyacetone phosphate; Glycerol 3-phosphate; Hydrogen Ion; LPA(14:1(9Z)/0:0); Myristoleoyl-CoA; NAD; NADH; PA(14:1(9Z)/15:0); Pentadecanoyl-CoA; Phosphate; TG(14:1(9Z)/15:0/15:0); Water

## References
PMID 8944226, PMID 16305752, PMID 11860120, PMID 19393038, PMID 11827942, PMID 12077321

Pathway: De Novo Triacylglycerol Biosynthesis TG(14:1(9Z)/15:0/15:0) (SMP0073115, PW074131)